Starch and sucrose metabolism - Streptomyces sp. ICC4
KEGG pathway stic00500
Organism: Streptomyces sp. ICC4 (Prokaryotes > Bacteria > Actinomycetota > Streptomyces)
Genes are placed on KEGG's reference pathway by orthology. The organism may not use every step.
Only part of this genome's gene assignments is listed here.
Class: Metabolism > Carbohydrate metabolism

Trehalose biosynthesis, D-glucose-1P => trehalose (module M00565, partly present)
Step 1: D-Glucose 1-phosphate => ADP-glucose. Reaction R00948.
Step 2: ADP-glucose => Amylose. Reaction R02421.
Step 3: Amylose <=> Starch (R02110, EC 2.4.1.18). Catalysed by 1,4-alpha-glucan branching enzyme: DRB89_33575.
Step 4: Starch => Maltodextrin. Starch + n H2O <=> (n+1) Maltodextrin (R11261, EC 3.2.1.68). Catalysed by isoamylase: glgX (DRB89_20145), glgX (DRB89_20960), glgX (DRB89_23770).
Step 5: Maltodextrin <=> 1-alpha-D-[(1->4)-alpha-D-Glucosyl](n-1)-alpha-D-glucopyranoside (R01824, EC 5.4.99.15). Catalysed by (1->4)-alpha-D-glucan 1-alpha-D-glucosylmutase: treY (DRB89_20970).
Step 6: 1-alpha-D-[(1->4)-alpha-D-Glucosyl](n-1)-alpha-D-glucopyranoside => alpha,alpha-Trehalose. 1-alpha-D-[(1->4)-alpha-D-Glucosyl](n-1)-alpha-D-glucopyranoside + H2O <=> alpha,alpha-Trehalose + Maltodextrin (R11256, EC 3.2.1.141). Catalysed by maltooligosyltrehalose trehalohydrolase: treZ (DRB89_20990).

Further reactions
  D-Glucose 1-phosphate => UDP-glucose. UTP + D-Glucose 1-phosphate <=> Diphosphate + UDP-glucose (R00289, EC 2.7.7.9). Catalysed by UTP--glucose-1-phosphate uridylyltransferase: galU (DRB89_23720).
  Starch => D-Glucose 1-phosphate. Starch + Orthophosphate <=> Amylose + D-Glucose 1-phosphate (R02111, EC 2.4.1.1). Catalysed by glycogen phosphorylase: DRB89_17985; 4-alpha-glucanotransferase: DRB89_37905.
  D-Glucose => D-Glucose 6-phosphate. ATP + D-Glucose <=> ADP + D-Glucose 6-phosphate (R00299, EC 2.7.1.2). Catalysed by glucokinase: DRB89_02470, DRB89_10375, DRB89_27285, DRB89_40590.
  D-Glucose 6-phosphate <=> D-Fructose 6-phosphate (R00771, EC 5.3.1.9). Catalysed by glucose-6-phosphate isomerase: DRB89_20445.
  UDP-glucose + D-Glucose 6-phosphate => alpha,alpha'-Trehalose 6-phosphate. UDP-glucose + alpha-D-Glucose 6-phosphate <=> UDP + alpha,alpha'-Trehalose 6-phosphate (R02737, EC 2.4.1.15). Catalysed by trehalose 6-phosphate synthase: DRB89_10395.
  alpha,alpha'-Trehalose 6-phosphate => alpha,alpha-Trehalose. alpha,alpha'-Trehalose 6-phosphate + H2O <=> alpha,alpha-Trehalose + Orthophosphate (R02778, EC 3.1.3.12). Catalysed by trehalose 6-phosphate phosphatase: otsB (DRB89_10390).
  alpha,alpha-Trehalose => alpha,alpha'-Trehalose 6-phosphate. alpha,alpha-Trehalose + Protein N(pi)-phospho-L-histidine <=> alpha,alpha'-Trehalose 6-phosphate + Protein histidine (R02780, EC 2.7.1.201). Catalysed by sugar PTS system EIIA component: DRB89_37135.
  alpha-Maltose 1-phosphate => Amylose. alpha-Maltose 1-phosphate + Amylose(n) <=> Orthophosphate + Amylose(n+2) (R09994, EC 2.4.99.16). Catalysed by starch synthase (maltosyl-transferring): DRB89_17990.
  Cellulose => Cellobiose. Cellulose + H2O <=> Cellulose + Cellobiose (R02886, EC 3.2.1.91). Catalysed by cellulose 1,4-beta-cellobiosidase: DRB89_39925.
  Cellobiose => D-Glucose. Cellobiose + H2O <=> 2 D-Glucose (R00306, EC 3.2.1.21). Catalysed by beta-glucosidase: DRB89_00460, DRB89_40775, DRB89_41345, DRB89_41845; beta-glucosidase: DRB89_00640, DRB89_18975, DRB89_34275, DRB89_35895, DRB89_36475.
  6-Phospho-beta-D-glucosyl-(1,4)-D-glucose => D-Glucose 6-phosphate + D-Glucose. 6-Phospho-beta-D-glucosyl-(1,4)-D-glucose + H2O <=> D-Glucose + D-Glucose 6-phosphate (R00839, EC 3.2.1.86). Catalysed by 6-phospho-beta-glucosidase: DRB89_27135, DRB89_38105.
  Cellulose => Cellodextrin. Cellulose + H2O <=> Cellulose + Cellodextrin (R11307, EC 3.2.1.4). Catalysed by endoglucanase: DRB89_01305, DRB89_04520, DRB89_04525.
  Cellodextrin => Cellobiose + D-Glucose. Cellodextrin + (n-2) H2O <=> (n-2) D-Glucose + Cellobiose (R02887, EC 3.2.1.21). Catalysed by beta-glucosidase: DRB89_00460, DRB89_40775, DRB89_41345, DRB89_41845; beta-glucosidase: DRB89_00640, DRB89_18975, DRB89_34275, DRB89_35895, DRB89_36475.
  Cellodextrin <=> Cellobiose (R11308, EC 3.2.1.4, 3.2.1.91). Catalysed by endoglucanase: DRB89_01305, DRB89_04520, DRB89_04525; cellulose 1,4-beta-cellobiosidase: DRB89_39925.
  Starch <=> Dextrin + Maltose (R02112, EC 3.2.1.1). Catalysed by alpha-amylase: DRB89_40040; maltose alpha-D-glucosyltransferase / alpha-amylase: treS (DRB89_17995).
  Maltose => D-Glucose. Maltose + H2O <=> 2 D-Glucose (R00028, EC 3.2.1.20). Catalysed by alpha-glucosidase: DRB89_04150, DRB89_09115, DRB89_09120, DRB89_16025, DRB89_32805.
  Maltose <=> alpha,alpha-Trehalose (R01557, EC 5.4.99.16). Catalysed by maltose alpha-D-glucosyltransferase / alpha-amylase: treS.
  Maltose => Maltose 6'-phosphate. Protein N(pi)-phospho-L-histidine + Maltose <=> Protein histidine + Maltose 6'-phosphate (R04111, EC 2.7.1.208). Catalysed by sugar PTS system EIIA component: DRB89_37135.
  Maltose => D-Glucose + Amylose. Amylose + n D-Glucose <=> n Maltose (R05196, EC 2.4.1.25). Catalysed by 4-alpha-glucanotransferase: DRB89_37905.
  Maltodextrin => Maltose. Maltodextrin + H2O <=> Maltose (R11262, EC 3.2.1.1). Catalysed by alpha-amylase: DRB89_40040; maltose alpha-D-glucosyltransferase / alpha-amylase: treS.
  Sucrose => D-Glucose + D-Fructose. Sucrose + H2O <=> D-Fructose + D-Glucose (R00801, EC 3.2.1.20). Catalysed by alpha-glucosidase: DRB89_04150, DRB89_09115, DRB89_09120, DRB89_16025, DRB89_32805.
  D-Fructose => D-Fructose 6-phosphate. ATP + D-Fructose <=> ADP + D-Fructose 6-phosphate (R00760, EC 2.7.1.4). Catalysed by fructokinase: DRB89_28010, DRB89_28690.
  Sucrose => Sucrose 6-phosphate. Sucrose + Protein N(pi)-phospho-L-histidine <=> Sucrose 6-phosphate + Protein histidine (R00811, EC 2.7.1.211). Catalysed by sucrose PTS system EIIBCA or EIIBC component: DRB89_10525.
  beta-D-Glucoside => D-Glucose. beta-D-Glucoside + H2O <=> D-Glucose + ROH (R03527, EC 3.2.1.21). Catalysed by beta-glucosidase: DRB89_00460, DRB89_40775, DRB89_41345, DRB89_41845; beta-glucosidase: DRB89_00640, DRB89_18975, DRB89_34275, DRB89_35895, DRB89_36475.
